Carbon metabolism - Chlamydia trachomatis L3/404/LN
KEGG pathway ctrn01200
Organism: Chlamydia trachomatis L3/404/LN (Prokaryotes > Bacteria > Chlamydiota > Chlamydia)
Derived from the reference map by orthology, which does not show that the pathway is active here.
Class: Pathway map

[Glycolysis, core module involving three-carbon compounds (module M00002, complete in this genome)]
Step 1: Glycerone phosphate <=> D-Glyceraldehyde 3-phosphate. D-Glyceraldehyde 3-phosphate <=> Glycerone phosphate (R01015, EC 5.3.1.1). Catalysed by triosephosphate isomerase (TIM): L3404_00338.
Step 2: D-Glyceraldehyde 3-phosphate <=> 3-Phospho-D-glyceroyl phosphate. Reaction R01061 or R01063. No gene is listed for this step.
Step 3: 3-Phospho-D-glyceroyl phosphate <=> 3-Phospho-D-glycerate. ATP + 3-Phospho-D-glycerate <=> ADP + 3-Phospho-D-glyceroyl phosphate (R01512, EC 2.7.2.3). Catalysed by phosphoglycerate kinase: L3404_00732.
Step 4: 3-Phospho-D-glycerate <=> 2-Phospho-D-glycerate. 2-Phospho-D-glycerate <=> 3-Phospho-D-glycerate (R01518, EC 5.4.2.11). Catalysed by 2,3-bisphosphoglycerate-dependent phosphoglycerate mutase: L3404_00762.
Step 5: 2-Phospho-D-glycerate <=> Phosphoenolpyruvate. 2-Phospho-D-glycerate <=> Phosphoenolpyruvate + H2O (R00658, EC 4.2.1.11). Catalysed by enolase 1/2/3: L3404_00615.
Step 6: Phosphoenolpyruvate => Pyruvate. ATP + Pyruvate <=> ADP + Phosphoenolpyruvate (R00200, EC 2.7.1.40). Catalysed by pyruvate kinase: L3404_00343.

[Pentose phosphate pathway, oxidative phase, glucose-6P => ribulose-5P (module M00006, complete in this genome)]
Step 1: beta-D-Glucose 6-phosphate => D-Glucono-1,5-lactone 6-phosphate. beta-D-Glucose 6-phosphate + NADP+ <=> D-Glucono-1,5-lactone 6-phosphate + NADPH + H+ (R02736, EC 1.1.1.363, 1.1.1.49). Catalysed by glucose-6-phosphate 1-dehydrogenase: L3404_00186. Alternatively: beta-D-Glucose 6-phosphate + NAD+ <=> D-Glucono-1,5-lactone 6-phosphate + NADH + H+ (R10907, EC 1.1.1.363). Catalysed by glucose-6-phosphate 1-dehydrogenase: L3404_00186.
Step 2: D-Glucono-1,5-lactone 6-phosphate => 6-Phospho-D-gluconate. D-Glucono-1,5-lactone 6-phosphate + H2O <=> 6-Phospho-D-gluconate (R02035, EC 3.1.1.31). Catalysed by 6-phosphogluconolactonase: L3404_00187.
Step 3: 6-Phospho-D-gluconate => D-Ribulose 5-phosphate. 6-Phospho-D-gluconate + NADP+ <=> D-Ribulose 5-phosphate + CO2 + NADPH + H+ (R01528, EC 1.1.1.44). Catalysed by 6-phosphogluconate dehydrogenase: L3404_00066. Alternatively: 6-Phospho-D-gluconate + NAD+ <=> D-Ribulose 5-phosphate + CO2 + NADH + H+ (R10221, EC 1.1.1.343). Catalysed by 6-phosphogluconate dehydrogenase: L3404_00066.

[Citrate cycle, second carbon oxidation, 2-oxoglutarate => oxaloacetate (module M00011, complete in this genome)]
Step 1: 2-Oxoglutarate + Enzyme N6-(lipoyl)lysine => [Dihydrolipoyllysine-residue succinyltransferase] S-succinyldihydrolipoyllysine. 2-Oxoglutarate + Thiamin diphosphate <=> 3-Carboxy-1-hydroxypropyl-ThPP + CO2 (R00621, EC 1.2.4.2). Catalysed by 2-oxoglutarate dehydrogenase E1 component: L3404_00056. Then: 3-Carboxy-1-hydroxypropyl-ThPP + Enzyme N6-(lipoyl)lysine <=> [Dihydrolipoyllysine-residue succinyltransferase] S-succinyldihydrolipoyllysine + Thiamin diphosphate (R03316, EC 1.2.4.2). Catalysed by 2-oxoglutarate dehydrogenase E1 component: L3404_00056. Alternatively: 2-Oxoglutarate + Enzyme N6-(lipoyl)lysine <=> [Dihydrolipoyllysine-residue succinyltransferase] S-succinyldihydrolipoyllysine + CO2 (R01700, EC 1.2.4.2). Catalysed by 2-oxoglutarate dehydrogenase E1 component: L3404_00056.
Step 2: [Dihydrolipoyllysine-residue succinyltransferase] S-succinyldihydrolipoyllysine => Succinyl-CoA + Enzyme N6-(dihydrolipoyl)lysine. Succinyl-CoA + Enzyme N6-(dihydrolipoyl)lysine <=> CoA + [Dihydrolipoyllysine-residue succinyltransferase] S-succinyldihydrolipoyllysine (R02570, EC 2.3.1.61). Catalysed by 2-oxoglutarate dehydrogenase E2 component (dihydrolipoamide succinyltransferase): L3404_00057, L3404_00415.
Step 3: Enzyme N6-(dihydrolipoyl)lysine => Enzyme N6-(lipoyl)lysine. Enzyme N6-(dihydrolipoyl)lysine + NAD+ <=> Enzyme N6-(lipoyl)lysine + NADH + H+ (R07618, EC 1.8.1.4). Catalysed by dihydrolipoyl dehydrogenase: L3404_00585.
Step 4: Succinyl-CoA <=> Succinate. ATP + Succinate + CoA <=> ADP + Orthophosphate + Succinyl-CoA (R00405, EC 6.2.1.5). Catalysed by succinyl-CoA synthetase alpha subunit: L3404_00874; succinyl-CoA synthetase beta subunit: L3404_00873.
Step 5: Succinate <=> Fumarate. Quinone + Succinate <=> Hydroquinone + Fumarate (R02164, EC 1.3.5.1). Catalysed by succinate dehydrogenase flavoprotein subunit: L3404_00620; succinate dehydrogenase iron-sulfur subunit: L3404_00619; succinate dehydrogenase cytochrome b subunit: L3404_00621.
Step 6: Fumarate <=> (S)-Malate. (S)-Malate <=> Fumarate + H2O (R01082, EC 4.2.1.2). Catalysed by fumarate hydratase, class II: L3404_00911.
Step 7: (S)-Malate <=> Oxaloacetate. (S)-Malate + NAD+ <=> Oxaloacetate + NADH + H+ (R00342, EC 1.1.1.37). Catalysed by malate dehydrogenase: L3404_00390.

[Pentose phosphate pathway, non-oxidative phase, fructose-6P => ribose-5P (module M00007, complete in this genome)]
Step 1: D-Fructose 6-phosphate + D-Glyceraldehyde 3-phosphate <=> D-Erythrose 4-phosphate + D-Xylulose 5-phosphate (R01067, EC 2.2.1.1). Catalysed by transketolase: L3404_00797.
Step 2: D-Erythrose 4-phosphate + D-Fructose 6-phosphate <=> Sedoheptulose 7-phosphate + D-Glyceraldehyde 3-phosphate. Reaction R08575. No gene is listed for this step.
Step 3: Sedoheptulose 7-phosphate + D-Glyceraldehyde 3-phosphate <=> D-Ribose 5-phosphate + D-Xylulose 5-phosphate (R01641, EC 2.2.1.1). Catalysed by transketolase: L3404_00797.
Step 4: D-Xylulose 5-phosphate <=> D-Ribulose 5-phosphate. D-Ribulose 5-phosphate <=> D-Xylulose 5-phosphate (R01529, EC 5.1.3.1). Catalysed by ribulose-phosphate 3-epimerase: L3404_00123.
Step 5: D-Ribulose 5-phosphate <=> D-Ribose 5-phosphate. Reaction R01056. No gene is listed for this step.

[Glycolysis (Embden-Meyerhof pathway), glucose => pyruvate (module M00001, partly present)]
Step 1: alpha-D-Glucose => alpha-D-Glucose 6-phosphate. Reaction R01786 or R02189 or R09085. No gene is listed for this step.
Step 2: alpha-D-Glucose 6-phosphate <=> D-Fructose 6-phosphate (R13199, EC 5.3.1.9). Catalysed by glucose-6-phosphate isomerase: L3404_00392.
Step 3: D-Fructose 6-phosphate => D-Fructose 1,6-bisphosphate. ATP + D-Fructose 6-phosphate <=> ADP + D-Fructose 1,6-bisphosphate (R00756, EC 2.7.1.11). Catalysed by 6-phosphofructokinase 1: L3404_00206.
Step 4: D-Fructose 1,6-bisphosphate <=> Glycerone phosphate + D-Glyceraldehyde 3-phosphate (R01068, EC 4.1.2.13). Catalysed by fructose-bisphosphate aldolase, class I: L3404_00218.
Step 5: Glycerone phosphate <=> D-Glyceraldehyde 3-phosphate. Reaction R01015 (L3404_00338), as in step 1 of module M00002.
Step 6: D-Glyceraldehyde 3-phosphate <=> 3-Phospho-D-glyceroyl phosphate. Reaction R01061 or R01063. No gene is listed for this step.
Step 7: 3-Phospho-D-glyceroyl phosphate <=> 3-Phospho-D-glycerate. Reaction R01512 (L3404_00732), as in step 3 of module M00002.
Step 8: 3-Phospho-D-glycerate <=> 2-Phospho-D-glycerate. Reaction R01518 (L3404_00762), as in step 4 of module M00002.
Step 9: 2-Phospho-D-glycerate <=> Phosphoenolpyruvate. Reaction R00658 (L3404_00615), as in step 5 of module M00002.
Step 10: Phosphoenolpyruvate => Pyruvate. Reaction R00200 (L3404_00343), as in step 6 of module M00002.

[Further reactions]
Acetyl-CoA => Malonyl-CoA. ATP + Acetyl-CoA + HCO3- <=> ADP + Orthophosphate + Malonyl-CoA (R00742, EC 6.4.1.2). Catalysed by acetyl-CoA carboxylase, biotin carboxylase subunit: L3404_00126; acetyl-CoA carboxylase carboxyl transferase subunit alpha: L3404_00270; acetyl-CoA carboxylase carboxyl transferase subunit beta: L3404_00298; acetyl-CoA carboxylase biotin carboxyl carrier protein: L3404_00125.
D-Erythrose 4-phosphate + Glycerone phosphate => Sedoheptulose 1,7-bisphosphate. Sedoheptulose 1,7-bisphosphate <=> Glycerone phosphate + D-Erythrose 4-phosphate (R01829, EC 4.1.2.13). Catalysed by fructose-bisphosphate aldolase, class I: L3404_00218.
Glycine => L-Serine. 5,10-Methylenetetrahydrofolate + Glycine + H2O <=> Tetrahydrofolate + L-Serine (R00945, EC 2.1.2.1). Catalysed by glycine hydroxymethyltransferase: L3404_00451.
Glycine => Ammonia. Glycine + Tetrahydrofolate + NAD+ <=> 5,10-Methylenetetrahydrofolate + Ammonia + CO2 + NADH + H+ (R01221, EC 1.4.1.27). Catalysed by dihydrolipoyl dehydrogenase: L3404_00585; glycine cleavage system H protein: L3404_00287.
10-Formyltetrahydrofolate => 5,10-Methenyltetrahydrofolate. 5,10-Methenyltetrahydrofolate + H2O <=> 10-Formyltetrahydrofolate + H+ (R01655, EC 3.5.4.9). Catalysed by methylenetetrahydrofolate dehydrogenase (NADP+) / methenyltetrahydrofolate cyclohydrolase: L3404_00081.
5,10-Methenyltetrahydrofolate => 5,10-Methylenetetrahydrofolate. 5,10-Methylenetetrahydrofolate + NADP+ <=> 5,10-Methenyltetrahydrofolate + NADPH (R01220, EC 1.5.1.5). Catalysed by methylenetetrahydrofolate dehydrogenase (NADP+) / methenyltetrahydrofolate cyclohydrolase: L3404_00081.
Dihydrolipoylprotein => Lipoylprotein. Dihydrolipoylprotein + NAD+ <=> Lipoylprotein + NADH + H+ (R03815, EC 1.8.1.4). Catalysed by dihydrolipoyl dehydrogenase: L3404_00585.
Pyruvate => Acetyl-CoA. Pyruvate + CoA + NAD+ <=> Acetyl-CoA + CO2 + NADH + H+ (R00209, EC 1.2.1.104). Catalysed by pyruvate dehydrogenase E1 component subunit alpha: L3404_00250; pyruvate dehydrogenase E1 component subunit beta: L3404_00251; dihydrolipoyl dehydrogenase: L3404_00585; pyruvate dehydrogenase E2 component (dihydrolipoyllysine-residue acetyltransferase): L3404_00252.
2-Oxoglutarate => Succinyl-CoA. 2-Oxoglutarate + CoA + NAD+ <=> Succinyl-CoA + CO2 + NADH + H+ (R08549, EC 1.2.1.105). Catalysed by 2-oxoglutarate dehydrogenase E1 component: L3404_00056; dihydrolipoyl dehydrogenase: L3404_00585; 2-oxoglutarate dehydrogenase E2 component (dihydrolipoamide succinyltransferase): L3404_00057, L3404_00415.
alpha-D-Glucose 6-phosphate <=> beta-D-Fructose 6-phosphate (R02740, EC 5.3.1.9). Catalysed by glucose-6-phosphate isomerase: L3404_00392.

[Modules complete in this genome]
Citrate cycle, second carbon oxidation, 2-oxoglutarate => oxaloacetate (M00011)
Glycolysis, core module involving three-carbon compounds (M00002)
Pentose phosphate pathway, oxidative phase, glucose-6P => ribulose-5P (M00006)
Pentose phosphate pathway, non-oxidative phase, fructose-6P => ribose-5P (M00007)
Pyruvate oxidation, pyruvate => acetyl-CoA (M00307)
